Cardiolipin Biosynthesis CL(i-14:0/i-14:0/a-25:0/i-13:0) (SMP0062389, PW063341)

Organism: Homo sapiens
Category: Disease

Reactions:
1. NADH + Dihydroxyacetone phosphate + Hydrogen Ion => NAD + Glycerol 3-phosphate; enzyme: Glycerol-3-phosphate dehydrogenase [NAD(+)], cytoplasmic (GPD1)
2. Isotetradecanoyl-CoA + Glycerol 3-phosphate => Coenzyme A + LPA(i-14:0/0:0); enzyme: Glycerol-3-phosphate acyltransferase 1, mitochondrial (GPAM)
3. LPA(i-14:0/0:0) + Isotetradecanoyl-CoA => Coenzyme A + PA(i-14:0/i-14:0); enzyme: 1-acyl-sn-glycerol-3-phosphate acyltransferase epsilon (AGPAT5)
4. PA(i-14:0/i-14:0) + Cytidine triphosphate => CDP-DG(i-14:0/i-14:0) + Pyrophosphate; enzyme: Phosphatidate cytidylyltransferase 2 (CDS2); EC 2.7.7.41
5. CDP-DG(i-14:0/i-14:0) + Glycerol 3-phosphate => Cytidine monophosphate + PGP(i-14:0/i-14:0); enzyme: CDP-diacylglycerol--glycerol-3-phosphate 3-phosphatidyltransferase, mitochondrial (PGS1); EC 2.7.8.5
6. PGP(i-14:0/i-14:0) + Water => PG(i-14:0/i-14:0) + Phosphate; enzyme: Phosphatidylglycerophosphatase and protein-tyrosine phosphatase 1 (PTPMT1)
7. CDP-DG(a-25:0/i-13:0) + PG(i-14:0/i-14:0) => Cytidine monophosphate + CL(i-14:0/i-14:0/a-25:0/i-13:0); enzyme: Cardiolipin synthase (CRLS1)

Linked pathways:
Glycolysis via Dihydroxyacetone phosphate

Proteins:
Phosphatidate cytidylyltransferase 2 (CDS2, O95674); Cardiolipin synthase (CRLS1, Q9UJA2); CDP-diacylglycerol--glycerol-3-phosphate 3-phosphatidyltransferase, mitochondrial (PGS1, Q32NB8); Glycerol-3-phosphate acyltransferase 1, mitochondrial (GPAM, Q9HCL2); Glycerol-3-phosphate dehydrogenase [NAD(+)], cytoplasmic (GPD1, P21695); Phosphatidylglycerophosphatase and protein-tyrosine phosphatase 1 (PTPMT1, Q8WUK0); 1-acyl-sn-glycerol-3-phosphate acyltransferase epsilon (AGPAT5, Q9NUQ2)

Metabolites:
CDP-DG(a-25:0/i-13:0); CDP-DG(i-14:0/i-14:0); CL(i-14:0/i-14:0/a-25:0/i-13:0); Coenzyme A; Cytidine monophosphate; Cytidine triphosphate; Dihydroxyacetone phosphate; Glycerol 3-phosphate; Hydrogen Ion; Isotetradecanoyl-CoA; LPA(i-14:0/0:0); NAD; NADH; PA(i-14:0/i-14:0); PG(i-14:0/i-14:0); PGP(i-14:0/i-14:0); Phosphate; Pyrophosphate; Water

Description:
Cardiolipin (CL) is an important component of the inner mitochondrial membrane where it constitutes about 20% of the total lipid composition. It is essential for the optimal function of numerous enzymes that are involved in mitochondrial energy metabolism. (Wikipedia) Cardiolipin biosynthesis occurs mainly in the mitochondria, but there also exists an alternative synthesis route for CDP-diacylglycerol that takes place in the endoplasmic reticulum. This second route may supplement this pathway. All membrane-localized enzymes are coloured dark green in the image. First, dihydroxyacetone phosphate (or glycerone phosphate) from glycolysis is used by the cytosolic enzyme glycerol-3-phosphate dehydrogenase [NAD(+)] to synthesize sn-glycerol 3-phosphate. Second, the mitochondrial outer membrane enzyme glycerol-3-phosphate acyltransferase esterifies an acyl-group to the sn-1 position of sn-glycerol 3-phosphate to form 1-acyl-sn-glycerol 3-phosphate (lysophosphatidic acid or LPA). Third, the enzyme 1-acyl-sn-glycerol-3-phosphate acyltransferase converts LPA into phosphatidic acid (PA or 1,2-diacyl-sn-glycerol 3-phosphate) by esterifying an acyl-group to the sn-2 position of the glycerol backbone. PA is then transferred to the inner mitochondrial membrane to continue cardiolipin synthesis. Fourth, magnesium-dependent phosphatidate cytidylyltransferase catalyzes the conversion of PA into CDP-diacylglycerol. Fifth, CDP-diacylglycerol--glycerol-3-phosphate 3-phosphatidyltransferase synthesizes phosphatidylglycerophosphate (PGP). Sixth, phosphatidylglycerophosphatase and protein-tyrosine phosphatase dephosphorylates PGP to form phosphatidylglycerol (PG). Last, cardiolipin synthase catalyzes the synthesis of cardiolipin by transferring a phosphatidyl group from a second CDP-diacylglycerol to PG. It requires a divalent metal cation cofactor. Newly synthesized cardiolipins undergo remodeling, a process carried out by the enzyme tafazzin. A mutated tafazzin gene disrupts this post-synthetic remodeling and causes Barth syndrome (BTHS), an X-linked human disease (PMID: 16973164). BTHS patients seem to lack acyl specificity and consequently, many potential cardiolipin species can exist (PMID: 16226238).

References:
PMID 16678169, PMID 21173190, PMID 22409430, PMID 18238778, PMID 16460752, PMID 24549054, PMID 7772607, PMID 14702039, PMID 17974005